One subsystem of Path2Models BMID000000141804, a genome-scale metabolic model of Sulfurimonas autotrophica (strain ATCC BAA-671 / DSM 16294 / JCM 11897 / OK10): 1 reaction and 2 genes.
The model assigns no subsystems; reactions are grouped by the KEGG pathway of their KEGG reaction, so a group may be only a fragment of its pathway. Arrows are two-way because the pipeline did not curate directions.

- H(+) + malonyl-CoA(5-) + ADP + phosphate <=> acetyl-CoA(4-) + ATP + bicarbonate in the intracellular. Acetyl-CoA:carbon-dioxide ligase (ADP-forming) (EC 6.4.1.2), encoded by Saut_0569 or Saut_1051.

Subsystem: Aflatoxin biosynthesis